# ABC transporters - Staphylococcus aureus subsp. aureus SA957 (CA-MRSA)
KEGG pathway sauu02010
Organism: Staphylococcus aureus subsp. aureus SA957 (CA-MRSA) (Prokaryotes > Bacteria > Bacilli > Staphylococcus)
The steps and any description are KEGG's general ones. This genome's genes are matched to them by orthology.
Class: Environmental Information Processing > Membrane transport

The ATP-binding cassette (ABC) transporters form one of the largest known protein families, and are widespread in bacteria, archaea, and eukaryotes. They couple ATP hydrolysis to active transport of a wide variety of substrates such as ions, sugars, lipids, sterols, peptides, proteins, and drugs. The structure of a prokaryotic ABC transporter usually consists of three components; typically two integral membrane proteins each having six transmembrane segments, two peripheral proteins that bind and hydrolyze ATP, and a periplasmic (or lipoprotein) substrate-binding protein. Many of the genes for the three components form operons as in fact observed in many bacterial and archaeal genomes. On the other hand, in a typical eukaryotic ABC transporter, the membrane spanning protein and the ATP-binding protein are fused, forming a multi-domain protein with the membrane-spanning domain (MSD) and the nucleotide-binding domain (NBD).

Interactions and regulation (reference wiring, genes placed by orthology)
- Key: -> activation, -| inhibition, => induced expression, =| repressed expression, --- binding, -+- dissociation, ..> indirect effect, -/- lost interaction, ... state change.
- Orthophosphate is linked to the complex of SA957_1277 [pstB] + SA957_1278 [pstA] + SA957_1279 [pstC] + SA957_1280 [pstS] (relation type not given)
- Orthophosphoric monoester is linked to the complex of SA957_0124 [phnC] + SA957_0122 [phnE]/SA957_0123 [phnE] + SA957_0125 [phnD] (relation type not given)
- Teichoic acid is linked to the complex of tagH/SA957_1795 [tagH] + tagG/SA957_1794 [tagG] (relation type not given)
- Hemine is linked to the complex of SA957_2189 [hrtA] + SA957_2190 [hrtB] (relation type not given)
- Spermidine/Putrescine is linked to the complex of SA957_0985 [potA] + SA957_0986 [potB] + SA957_0987 [potC] + SA957_0988 [potD] (relation type not given)
- Molybdate is linked to the complex of modC + modB + modA (relation type not given)
- L-Cystine is linked to the complex of SA957_2245 [tcyC] + SA957_2246 [tcyB] + SA957_2247 [tcyA] (relation type not given)
- Bacitracin is linked to the complex of vraD + vraE (relation type not given)
- L-Arginine/L-Lysine/L-Histidine is linked to the complex of SA957_1783 [artQ] + glnQ (relation type not given)
- Maltose/Maltodextrin is linked to SA957_0185 [msmX] (relation type not given)
- Betaine/Choline/L-Proline is linked to the complex of opuCA/SA957_0677 [opuA] + opuCD/opuCB/SA957_0678 [opuC] + opuCC/SA957_0678 [opuC] (relation type not given)
- Galactose oligosaccharide/Cyclomaltodextrin/Maltodextrin is linked to the complex of SA957_0185 [msmX] + SA957_0188 [ganQ] + SA957_0187 [ganP] + SA957_0186 [cycB] (relation type not given)
- Bacitracin is linked to the complex of SA957_2463 [braD] + SA957_2462 [braE] (relation type not given)
- Colistin sulfate/Polymyxin B is linked to the complex of vraF + vraG (relation type not given)
- Melibiose/Raffinose/Isomaltotriose is linked to SA957_0185 [msmX] (relation type not given)
- Mannitol/D-Sorbitol is linked to SA957_0185 [msmX] (relation type not given)
- D-Methionine is linked to the complex of SA957_0415 [metN]/SA957_0766 [metN] + SA957_0416 [metI]/SA957_0767 [metI] + SA957_0417 [metQ]/SA957_0768 [metQ] (relation type not given)
- Sucrose/Maltose/alpha,alpha-Trehalose is linked to SA957_0185 [msmX] (relation type not given)
- Oligopeptide is linked to the complex of oppF + oppD + oppC + oppB + SA957_0871 [oppA] (relation type not given)
- Nickel(2+) is linked to the complex of opp-1F + opp-1D + opp-1C + opp-1B + opp-1A (relation type not given)
- Cellobiose is linked to SA957_0185 [msmX] (relation type not given)
- alpha-1,5-L-Arabinobiose/alpha-1,5-L-Arabinotriose/alpha-1,5-L-Arabinotetraose is linked to SA957_0185 [msmX] (relation type not given)
- Chitobiose is linked to SA957_0185 [msmX] (relation type not given)
- Fe(III)dicitrate is linked to the complex of SA957_2016 [fecB] + SA957_2015 [fecC] + SA957_2014 [fecD] (relation type not given)
- Manganese is linked to the complex of mntA + mntB + mntC (relation type not given)
- D-Glucose/D-Mannose is linked to SA957_0185 [msmX] (relation type not given)
- Zinc cation is linked to the complex of mreA + mreB + SA957_2239 [znuA] (relation type not given)
- Biotin is linked to SA957_2112 [bioY] (relation type not given)
- Biotin is linked to the complex of ykoC/SA957_2051 [ecfT]/SA957_2525 [ecfT] + SA957_2053 [ecfA1] + SA957_2112 [bioY] + SA957_2052 [ecfA2] (relation type not given)

Genes
- modA (SA957_2109): putative molybdate-binding lipoprotein precursor [K02020]
- modB (SA957_2108): putative molybdenum transport system permease protein [K02018]
- modC (SA957_2107): putative molybdenum transport ATP-binding protein [K02017; EC 7.3.2.5]
- SA957_0988: ABC transporter extracellular binding protein [K11069]
- SA957_0987: putative ABC transport system permease protein [K11070]
- SA957_0986: putative ABC transport system permease protein [K11071]
- SA957_0985: putative ABC transport ATP-binding protein [K11072; EC 7.6.2.11]
- SA957_0678: ABC transporter permease protein [K05845, K05846]
- opuCC (SA957_2281): putative glycinebetaine/carnitine/choline-binding lipoprotein precursor [K05845]
- opuCD (SA957_2280): putative glycine betaine/carnitine/choline transport system permease protein [K05846]
- opuCB (SA957_2282): putative glycine betaine/carnitine/choline transport system permease protein [K05846]
- SA957_0677: ABC transporter ATP-binding protein [K05847; EC 7.6.2.9]
- opuCA (SA957_2283): putative glycine betaine/carnitine/choline transport ATP-binding protein [K05847; EC 7.6.2.9]
- SA957_0185: putative ABC transporter, ATP-binding protein [K10112; EC 7.5.2.-]
- SA957_0186: putative extracellular sugar-binding lipoprotein [K15770]
- SA957_0187: putative sugar transport system permease [K15771]
- SA957_0188: putative sugar transport system permease [K15772]
- SA957_0242: putative ribose transport protein [K06726; EC 5.4.99.62]
- SA957_1280: phosphate-binding lipoprotein [K02040]
- SA957_1279: ABC transporter permease protein [K02037]
- SA957_1278: ABC transporter permease protein [K02038]
- SA957_1277: ABC transporter ATP-binding protein [K02036; EC 7.3.2.1]
- SA957_0125: putative lipoprotein [K02044]
- SA957_0122: binding-protein-dependent transport system membrane component [K02042]
- SA957_0123: binding-protein-dependent transport system membrane component [K02042]
- SA957_0124: putative ABC transport ATP-binding protein [K02041; EC 7.3.2.2]
- SA957_2247: extracellular solute-binding lipoprotein [K02424]
- SA957_2246: transport system membrane protein [K10009]
- SA957_2245: ABC transporter ATP-binding protein [K10010; EC 7.4.2.1]
- SA957_1783: putative extracellular glutamine-binding protein [K17077, K23059]
- glnQ (SA957_1782): glutamine transport ATP-binding protein [K23060; EC 7.4.2.1]
- SA957_0417: putative lipoprotein [K02073]
- SA957_0768: putative lipoprotein [K02073]
- SA957_0416: putative transport system membrane protein [K02072]
- SA957_0767: ABC transporter permease protein [K02072]
- SA957_0415: ABC transporter ATP-binding protein [K02071]
- SA957_0766: ABC transporter ATP-binding protein [K02071]
- SA957_0871: transport system extracellular binding lipoprotein [K15580]
- oppB (SA957_0867): putative oligopeptide transport system permease protein [K15581]
- oppC (SA957_0868): putative oligopeptide transport system permease protein [K15582]
- oppD (SA957_0869): putative oligopeptide transport ATP-binding protein [K15583]
- oppF (SA957_0870): putative oligopeptide transport ATP-binding protein [K10823]
- opp-1A (SA957_2299): oligopeptide transporter putative substrate-binding domain protein [K15584]
- opp-1B (SA957_2298): oligopeptide transporter putative membrane permease [K15585]
- opp-1C (SA957_2297): oligopeptide transporter putative membrane permease [K15586]
- opp-1D (SA957_2296): oligopeptide transporter putative ATPase domain protein [K15587; EC 7.2.2.11]
- opp-1F (SA957_2295): oligopeptide transporter putative ATPase domain protein [K10824; EC 7.2.2.11]
- SA957_2016: putative transport system binding lipoprotein [K23181]
- SA957_2014: FecCD transport family protein [K23182]
- SA957_2015: FecCD transport family protein [K23183]
- mntC (SA957_0587): ABC transporter extracellular binding protein [K19975]
- mntB (SA957_0588): ABC transporter permease protein [K19976]
- mntA (SA957_0589): ABC transporter ATP-binding protein [K19973; EC 7.2.2.5]
- SA957_2239: putative solute binding lipoprotein [K09815]
- mreB (SA957_1509): ABC transporter permease protein [K09816]
- mreA (SA957_1510): ABC transporter ATP-binding protein [K09817; EC 7.2.2.20]
- SA957_2112: BioY family protein [K03523]
- ykoC (SA957_0961): putative cobalt transport protein [K16785]
- SA957_2051: putative cobalt transport protein [K16785]
- SA957_2525: cobalt transport family protein [K16785]
- SA957_2053: ABC transporter ATP-binding protein [K16786; EC 7.-.-.-]
- SA957_2052: ABC transporter ATP-binding protein [K16787; EC 7.-.-.-]
- tagG (SA957_0594): teichoic acid ABC transporter permease protein [K09692]
- SA957_1794: putative membrane protein [K09692]
- tagH (SA957_0593): teichoic acid ABC transporter ATP-binding protein [K09693; EC 7.5.2.4]
- SA957_1795: putative membrane protein [K09693; EC 7.5.2.4]
- SA957_2190: putative permease protein [K09813]
- SA957_2189: ABC transporter ATP-binding protein [K09814; EC 7.6.2.-]
- vraE (SA957_2544): ABC transporter permease protein [K11632]
- vraD (SA957_2543): ABC transporter ATP-binding protein [K11631]
- SA957_2364: putative membrane protein [K16916]
- SA957_2363: ABC transport system, ATP-binding protein [K16917]
- SA957_2462: putative membrane protein [K19084]
- SA957_2463: ABC transporter ATP-binding protein [K19083]
- vraG (SA957_0617): putative ABC transporter permease [K19080]
- vraF (SA957_0616): putative ABC transporter protein [K19079]
- SA957_2264: ABC transporter ATP-binding protein [K14698; EC 7.-.-.-]
- SA957_2263: ABC transporter ATP-binding protein [K14699; EC 7.-.-.-]
- abcA (SA957_0599): ABC transporter ATP-binding protein [K18104; EC 7.6.2.2]
- SA957_0640: ABC transporter ATP-binding protein [K16012]
- SA957_0639: ABC transporter ATP-binding protein [K16013]
